One subsystem of Path2Models BMID000000140353, a genome-scale metabolic model of Lactobacillus casei (strain BL23): 21 reactions and 17 genes.
The model assigns no subsystems; reactions are grouped by the KEGG pathway of their KEGG reaction, so a group may be only a fragment of its pathway. Arrows are two-way because the pipeline did not curate directions.

1. pyruvate:pyruvate acetaldehydetransferase (decarboxylating), EC 2.2.1.6, 4.1.3.18
   H(+) + 2 pyruvate ⇌ CO(2) + 2-acetyllactate  (intracellular)
   Genes: LCABL_20650 or MetaCyc_GCHL_2038_MONOMER
   KEGG R00006, R00226

2. 2,3-Dihydroxy-3-methylbutanoate:NADP+ oxidoreductase (isomerizing), EC 1.1.1.86
   H(+) + 2-acetyllactate + NADPH ⇌ NADP(+) + 2,3-dihydroxy-3-methylbutanoate  (intracellular)
   KEGG R03051, R04439

3. 2,3-Dihydroxy-3-methylbutanoate hydro-lyase, EC 4.2.1.9
   2,3-dihydroxy-3-methylbutanoate ⇌ H2O + 3-methyl-2-oxobutanoate  (intracellular)
   KEGG R01209, R04441

4. L-Valine:2-oxoglutarate aminotransferase, EC 2.6.1.42, 2.6.1.6
   3-methyl-2-oxobutanoate + L-glutamate ⇌ L-valine zwitterion + 2-oxoglutarate  (intracellular)
   Genes: LCABL_22070 or MetaCyc_GCHL_2178_MONOMER
   KEGG R01214

5. 5,10-Methylenetetrahydrofolate:3-methyl-2-oxobutanoate hydroxymethyltransferase, EC 2.1.2.11
   (6R)-5,10-methylenetetrahydrofolate + H2O + 3-methyl-2-oxobutanoate ⇌ (6S)-5,6,7,8-tetrahydrofolate + 2-dehydropantoate  (intracellular)
   KEGG R01226

6. (R)-Pantoate:NADP+ 2-oxidoreductase, EC 1.1.1.169
   H(+) + NADPH + 2-dehydropantoate ⇌ NADP(+) + (R)-pantoate  (intracellular)
   Genes: LCABL_16650 or MetaCyc_GCHL_1642_MONOMER
   KEGG R02472

7. 5,6-Dihydrouracil:NADP+ oxidoreductase, EC 1.3.1.1, 1.3.1.2
   H(+) + uracil + NADPH ⇌ NADP(+) + 5,6-dihydrouracil  (intracellular)
   KEGG R00978

8. 5,6-Dihydrouracil amidohydrolase, EC 3.5.2.2
   H2O + 5,6-dihydrouracil ⇌ H(+) + N-carbamoyl-beta-alaninate  (intracellular)
   Genes: MetaCyc_GCHL_2237_MONOMER
   KEGG R02269

9. N-Carbamoyl-beta-alanine amidohydrolase, EC 3.5.1.6
   2 H(+) + H2O + N-carbamoyl-beta-alaninate ⇌ CO(2) + beta-alanine zwitterion + NH4(+)  (intracellular)
   KEGG R00905

10. (R)-Pantoate:beta-alanine ligase (AMP-forming), EC 6.3.2.1
   H(+) + diphosphate(3-) + AMP + (R)-pantothenate ⇌ beta-alanine zwitterion + ATP + (R)-pantoate  (intracellular)
   KEGG R02473

11. N-[(R)-4'-Phosphopantothenoyl]-L-cysteine carboxy-lyase, EC 4.1.1.36
   H(+) + N-[(R)-4-phosphonatopantothenoyl]-L-cysteinate ⇌ CO(2) + D-pantetheine 4'-phosphate  (intracellular)
   Genes: LCABL_18420 or MetaCyc_GCHL_1819_MONOMER
   KEGG R03269

12. ATP:pantothenate 4'-phosphotransferase, EC 2.7.1.33, 2.7.1.34
   H(+) + D-pantetheine 4'-phosphate + ADP ⇌ pantetheine + ATP  (intracellular)
   Genes: LCABL_21550
   KEGG R02971

13. ATP:pantetheine-4'-phosphate adenylyltransferase, EC 2.7.7.3
   H(+) + ATP + D-pantetheine 4'-phosphate ⇌ diphosphate(3-) + 3'-dephospho-CoA(2-)  (intracellular)
   Genes: LCABL_15480 or MetaCyc_GCHL_1525_MONOMER
   KEGG R03035

14. ATP:dephospho-CoA 3'-phosphotransferase, EC 2.7.1.24
   H(+) + CoA + ADP ⇌ ATP + 3'-dephospho-CoA(2-)  (intracellular)
   Genes: LCABL_19260 or MetaCyc_GCHL_1903_MONOMER
   KEGG R00130

15. Dephospho-CoA nucleotidohydrolase, EC 3.6.1.9
   H2O + 3'-dephospho-CoA(2-) ⇌ 2 H(+) + AMP + D-pantetheine 4'-phosphate  (intracellular)
   Genes: LCABL_15480
   KEGG R03036

16. [Acyl-carrier-protein] 4'-pantetheine-phosphohydrolase, EC 3.1.4.14
   H2O + holo-[acyl-carrier protein] ⇌ apo-[acyl-carrier protein] + D-pantetheine 4'-phosphate  (intracellular)
   KEGG R01623

17. CoA:apo-[acyl-carrier-protein] pantetheinephosphotransferase, EC 2.7.8.-, 2.7.8.7
   CoA + apo-[acyl-carrier protein] ⇌ adenosine 3',5'-bisphosphate + holo-[acyl-carrier protein]  (intracellular)
   Genes: LCABL_27290 or MetaCyc_GCHL_2694_MONOMER
   KEGG R01625

18. (R)-4'-Phosphopantothenate:L-cysteine ligase, EC 6.3.2.5
   H(+) + diphosphate(3-) + AMP + N-[(R)-4-phosphonatopantothenoyl]-L-cysteinate ⇌ ATP + (R)-4'-phosphopantothenate + L-cysteine zwitterion  (intracellular)
   Genes: LCABL_18420
   KEGG R04230

19. (R)-4'-Phosphopantothenate:L-cysteine ligase, EC 6.3.2.5
   (R)-4'-phosphopantothenate + L-cysteine zwitterion + CTP(3-) ⇌ H(+) + diphosphate(3-) + CMP + N-[(R)-4-phosphonatopantothenoyl]-L-cysteinate  (intracellular)
   Genes: LCABL_18420 or MetaCyc_GCHL_1819_MONOMER
   KEGG R04231

20. ATP:pantothenate 4'-phosphotransferase, EC 2.7.1.33
   H(+) + N-[(R)-4-phosphonatopantothenoyl]-L-cysteinate + ADP ⇌ ATP + N-[(R)-pantothenoyl]-L-cysteinate  (intracellular)
   Genes: LCABL_21550
   KEGG R04391

21. ATP:pantothenate 4'-phosphotransferase, EC 2.7.1.33
   H(+) + (R)-4'-phosphopantothenate + ADP ⇌ ATP + (R)-pantothenate  (intracellular)
   Genes: LCABL_21550 or MetaCyc_GCHL_2127_MONOMER
   KEGG R03018

Genes: LCABL_22070, MetaCyc_GCHL_2178_MONOMER, LCABL_20650, MetaCyc_GCHL_2038_MONOMER, LCABL_19260, MetaCyc_GCHL_1903_MONOMER, LCABL_27290, MetaCyc_GCHL_2694_MONOMER, LCABL_21550, LCABL_18420, MetaCyc_GCHL_1819_MONOMER, MetaCyc_GCHL_2127_MONOMER, LCABL_16650, MetaCyc_GCHL_1642_MONOMER, LCABL_15480, MetaCyc_GCHL_1525_MONOMER, MetaCyc_GCHL_2237_MONOMER

Subsystem: Pantothenate and CoA biosynthesis